# Ether lipid metabolism - Serratia marcescens SM39
KEGG pathway smar00565
Organism: Serratia marcescens SM39 (Prokaryotes > Bacteria > Enterobacteria > Serratia)
Genes are placed on KEGG's reference pathway by orthology. The organism may not use every step.
Class: Metabolism > Lipid metabolism

[Reactions]
- O-1-Alk-1-enyl-2-acyl-sn-glycero-3-phosphoethanolamine => 1-(1-Alkenyl)-sn-glycero-3-phosphoethanolamine. O-1-Alk-1-enyl-2-acyl-sn-glycero-3-phosphoethanolamine + H2O <=> 1-(1-Alkenyl)-sn-glycero-3-phosphoethanolamine + Carboxylate (R07379, EC 3.1.1.4). Catalysed by phospholipase A1/A2: pldA (SM39_4309).
- O-1-Alk-1-enyl-2-acyl-sn-glycero-3-phosphoethanolamine => 1-Alkenyl-2-acylglycerol. O-1-Alk-1-enyl-2-acyl-sn-glycero-3-phosphoethanolamine + H2O <=> 1-Alkenyl-2-acylglycerol + Ethanolamine phosphate (R07381, EC 3.1.4.3). Catalysed by phospholipase C: SM39_3662.
- 1-Radyl-2-acyl-sn-glycero-3-phosphocholine => 1-Organyl-2-lyso-sn-glycero-3-phosphocholine. 1-Radyl-2-acyl-sn-glycero-3-phosphocholine + H2O <=> 1-Organyl-2-lyso-sn-glycero-3-phosphocholine + Carboxylate (R07387, EC 3.1.1.4). Catalysed by phospholipase A1/A2: pldA.
